Cardiolipin Biosynthesis CL(15:0/i-16:0/a-21:0/i-24:0) (SMP0279637, PW281433)

Organism: Mus musculus
Category: Metabolite Pathway / Metabolic
Propagated by homology from PW206962

Summary
Cardiolipin (CL) is an important component of the inner mitochondrial membrane where it constitutes about 20% of the total lipid composition. It is essential for the optimal function of numerous enzymes that are involved in mitochondrial energy metabolism (Wikipedia). Cardiolipin biosynthesis occurs mainly in the mitochondria, but there also exists an alternative synthesis route for CDP-diacylglycerol that takes place in the endoplasmic reticulum. This second route may supplement this pathway. All membrane-localized enzymes are coloured dark green in the image. First, dihydroxyacetone phosphate (or glycerone phosphate) from glycolysis is used by the cytosolic enzyme glycerol-3-phosphate dehydrogenase [NAD(+)] to synthesize sn-glycerol 3-phosphate. Second, the mitochondrial outer membrane enzyme glycerol-3-phosphate acyltransferase esterifies an acyl-group to the sn-1 position of sn-glycerol 3-phosphate to form 1-acyl-sn-glycerol 3-phosphate (lysophosphatidic acid or LPA). Third, the enzyme 1-acyl-sn-glycerol-3-phosphate acyltransferase converts LPA into phosphatidic acid (PA or 1,2-diacyl-sn-glycerol 3-phosphate) by esterifying an acyl-group to the sn-2 position of the glycerol backbone. PA is then transferred to the inner mitochondrial membrane to continue cardiolipin synthesis. Fourth, magnesium-dependent phosphatidate cytidylyltransferase catalyzes the conversion of PA into CDP-diacylglycerol. Fifth, CDP-diacylglycerol--glycerol-3-phosphate 3-phosphatidyltransferase synthesizes phosphatidylglycerophosphate (PGP). Sixth, phosphatidylglycerophosphatase and protein-tyrosine phosphatase dephosphorylates PGP to form phosphatidylglycerol (PG). Last, cardiolipin synthase catalyzes the synthesis of cardiolipin by transferring a phosphatidyl group from a second CDP-diacylglycerol to PG. It requires a divalent metal cation cofactor.

Proteins
Glycerol-3-phosphate dehydrogenase [NAD(+)], cytoplasmic (Gpd1, P13707); Glycerol-3-phosphate dehydrogenase [NAD(+)], cytoplasmic (Gpd1, Q5DTS5); 1-Acyl-sn-glycerol-3-phosphate acyltransferase epsilon (Agpat5, Q9D1E8); 1-acyl-sn-glycerol-3-phosphate acyltransferase epsilon (Agpat5, Q8CGN6); Phosphatidate cytidylyltransferase 2 (Cds2, Q99L43); Phosphatidate cytidylyltransferase 2 (Cds2, Q6NSU1); CDP-diacylglycerol--glycerol-3-phosphate 3-phosphatidyltransferase, mitochondrial (Pgs1, Q8BHF7); CDP-diacylglycerol--glycerol-3-phosphate 3-phosphatidyltransferase, mitochondrial (Pgs1, Q8R4R7); Phosphatidylglycerophosphatase and protein-tyrosine phosphatase 1 (Ptpmt1, Q66GT5); Phosphatidylglycerophosphatase and protein-tyrosine phosphatase 1 (Ptpmt1, Q9D622); Glycerol-3-phosphate acyltransferase; Cardiolipin synthase

Genes in the diagram
Gpam, Crls1

Metabolites
CDP-DG(a-21:0/i-24:0); Coenzyme A; Cytidine monophosphate; Cytidine triphosphate; Dihydroxyacetone phosphate; Glycerol 3-phosphate; Hydrogen Ion; Isohexadecanoyl-CoA; LysoPA(15:0/0:0); NAD; NADH; Pentadecanoyl-CoA; PG(16:0/16:0); Phosphate; Pyrophosphate; Water

Reactions among these elements
1. Dihydroxyacetone phosphate + NADH => Glycerol 3-phosphate + NAD; catalyst: Glycerol-3-phosphate dehydrogenase [NAD(+)], cytoplasmic (Gpd1)
2. Pentadecanoyl-CoA + Glycerol 3-phosphate => Coenzyme A + LysoPA(15:0/0:0); catalyst: Glycerol-3-phosphate acyltransferase (Gpam), glycerol-3-phosphate acyltransferase

References
PMID 3027100, PMID 3755721, PMID 3015943, PMID 1721057, PMID 16682971, PMID 16141072